One subsystem of iCW773_psilocybin (27410/group-assignment-2021-Group-13-Psilocybin-production-in-Corynebacterium-glutamicum), a genome-scale metabolic model of Corynebacterium glutamicum ATCC 13032: 37 reactions and 30 genes.
The model file names no subsystems; reactions are grouped by the subsystem or pathway that their identifiers have in BiGG, VMH, KEGG or MetaCyc, so a group may be only a fragment of its pathway.

1. ATP synthase (four protons for one ATP), EC 3.6.3.14
   ADP [cytosol] + 4 H+ [extracellular space] + Phosphate [cytosol] ⇌ ATP [cytosol] + H2O [cytosol] + 3 H+ [cytosol]
   Genes: cg1362 and cg1362 and cg1364 and cg1365 and cg1366 and cg1367 and cg1368 and cg1369

2. Carnitine-CoA Ligase
   ATP + Coenzyme A + L_Carnitine → ADP + L-Carnitinyl-CoA + Phosphate  (cytosol)
   Genes: cg1353 Closed in the default model.

3. D_Carnitine-CoA Ligase
   ATP + Coenzyme A + D_Carnitine → ADP + D-carnitinyl-CoA + Phosphate  (cytosol)
   Genes: cg1353 Closed in the default model.

4. Crotonobetaine-CoA Ligase
   ATP + Coenzyme A + crotonobetaine → ADP + Crotonobetainyl-CoA + Phosphate  (cytosol)
   Genes: cg1353 Closed in the default model.

5. cytochrome oxidase bd (ubiquinoL_8: 2 protons)
   2 H+ [cytosol] + 0.5 O2 [cytosol] + UbiquinoL_8 [cytosol] → H2O [cytosol] + 2 H+ [extracellular space] + Ubiquinone-8 [cytosol]
   Genes: cg2406 and cg2409 and cg2780

6. cytochrome oxidase bo3 (ubiquinoL_8: 4 protons)
   4 H+ [cytosol] + 0.5 O2 [cytosol] + UbiquinoL_8 [cytosol] → H2O [cytosol] + 4 H+ [extracellular space] + Ubiquinone-8 [cytosol]
   Genes: cg2406 and cg2409 and cg2780

7. formate dehydrogenase (quinone-8)
   Formate [extracellular space] + 2 H+ [cytosol] + Ubiquinone-8 [cytosol] → CO2 [cytosol] + H+ [extracellular space] + UbiquinoL_8 [cytosol]
   Genes: cg0616 or cg0618 Closed in the default model.

8. glyceroL_3-phosphate dehydrogenase (ubiquinone-8)
   Glycerol 3-phosphate + Ubiquinone-8 → Dihydroxyacetone phosphate + UbiquinoL_8  (cytosol)
   Genes: cg1853

9. hydrogenase (ubiquinone-8: 2 protons)
   H2 [cytosol] + 2 H+ [cytosol] + Ubiquinone-8 [cytosol] → 2 H+ [extracellular space] + UbiquinoL_8 [cytosol] Closed in the default model.

10. D_lactate dehydrogenase
   D_Lactate + Ubiquinone-8 → Pyruvate + UbiquinoL_8  (cytosol)
   Genes: cg1027

11. pyruvate oxidase
   H2O + Pyruvate + Ubiquinone-8 → Acetate + CO2 + UbiquinoL_8  (cytosol)
   Genes: cg2891

12. NADH dehydrogenase (ubiquinone-8 & 3 protons), EC 1.6.5.3
   4 H+ [cytosol] + Nicotinamide adenine dinucleotide - reduced [cytosol] + Ubiquinone-8 [cytosol] → 3 H+ [extracellular space] + Nicotinamide adenine dinucleotide [cytosol] + UbiquinoL_8 [cytosol]
   Genes: cg0326

13. NADH dehydrogenase (ubiquinone-8 )
   H+ + Nicotinamide adenine dinucleotide - reduced + Ubiquinone-8 → Nicotinamide adenine dinucleotide + UbiquinoL_8  (cytosol)
   Genes: cg0404

14. NADPH Quinone Reductase (Ubiquinone-8)
   H+ + Nicotinamide adenine dinucleotide phosphate - reduced + Ubiquinone-8 → Nicotinamide adenine dinucleotide phosphate + UbiquinoL_8  (cytosol)
   Genes: cg1771 or cg2795 or cg3332 or cg0251

15. Nitrate reductase (UbiquinoL_8)
   2 H+ [cytosol] + Nitrate [cytosol] + UbiquinoL_8 [cytosol] → H2O [cytosol] + 2 H+ [extracellular space] + Nitrite [cytosol] + Ubiquinone-8 [cytosol]
   Genes: cg1341 and cg1342 and cg1343 and cg1344 Closed in the default model.

16. nitrite Reductase (NADH), EC 1.7.1.15, 1.7.1.4
   5 H+ + 3 Nicotinamide adenine dinucleotide - reduced + Nitrite → 2 H2O + 3 Nicotinamide adenine dinucleotide + Ammonium  (cytosol) Closed in the default model.

17. succinate dehydrogenase (irreversible)
   Ubiquinone-8 + Succinate → Fumarate + UbiquinoL_8  (cytosol)

18. thioredoxin reductase (NADPH), EC 1.6.4.5, 1.8.1.9
   H+ + Nicotinamide adenine dinucleotide phosphate - reduced + Oxidized thioredoxin → Nicotinamide adenine dinucleotide phosphate + Reduced thioredoxin  (cytosol)
   Genes: cg3422 and cg3299

19. L_Lactate dehydrogenase (ubiquinone), EC 1.1.2.3
   L_Lactate + Ubiquinone-8 → Pyruvate + UbiquinoL_8  (cytosol)
   Genes: cg3227

20. cytochrome oxidase bd (menaquinoL_8: 2 protons)
   2 H+ [cytosol] + Menaquinol 8 [cytosol] + 0.5 O2 [cytosol] → H2O [cytosol] + 2 H+ [extracellular space] + Menaquinone 8 [cytosol]
   Genes: cg2406 and cg2409 and cg2780

21. Formate Dehydrogenase (menaquinone-8)
   Formate [extracellular space] + 2 H+ [cytosol] + Menaquinone 8 [cytosol] → CO2 [cytosol] + H+ [extracellular space] + Menaquinol 8 [cytosol]
   Genes: cg0616 or cg0618 Closed in the default model.

22. Dimethyl sulfoxide reductase (Menaquinol 8)
   Dimethyl sulfoxide [extracellular space] + Menaquinol 8 [cytosol] → Dimethyl sulfide [extracellular space] + H2O [extracellular space] + Menaquinone 8 [cytosol] Closed in the default model.

23. glyceroL_3-phosphate dehydrogenase (menaquinone-8)
   Glycerol 3-phosphate + Menaquinone 8 → Dihydroxyacetone phosphate + Menaquinol 8  (cytosol)

24. Nitrate reductase (MenaquinoL_8)
   2 H+ [cytosol] + Menaquinol 8 [cytosol] + Nitrate [cytosol] → H2O [cytosol] + 2 H+ [extracellular space] + Menaquinone 8 [cytosol] + Nitrite [cytosol] Closed in the default model.

25. Hydrogenase (menaquinone8: 2 protons)
   H2 [cytosol] + 2 H+ [cytosol] + Menaquinone 8 [cytosol] → 2 H+ [extracellular space] + Menaquinol 8 [cytosol] Closed in the default model.

26. Trimethylamine N-oxide reductase (menaquinol 8)
   H+ [extracellular space] + Menaquinol 8 [cytosol] + Trimethylamine N-oxide [extracellular space] → H2O [extracellular space] + Menaquinone 8 [cytosol] + trimethylamine [extracellular space] Closed in the default model.

27. NADH dehydrogenase (menaquinone-8 & 0 protons)
   H+ + Menaquinone 8 + Nicotinamide adenine dinucleotide - reduced → Menaquinol 8 + Nicotinamide adenine dinucleotide  (cytosol)
   Genes: cg1656

28. NADH dehydrogenase (menaquinone-8 & 3 protons), EC 1.6.5.3
   4 H+ [cytosol] + Menaquinone 8 [cytosol] + Nicotinamide adenine dinucleotide - reduced [cytosol] → 3 H+ [extracellular space] + Menaquinol 8 [cytosol] + Nicotinamide adenine dinucleotide [cytosol]
   Genes: cg0326

29. NADPH Quinone Reductase (Menaquinone-8)
   H+ + Menaquinone 8 + Nicotinamide adenine dinucleotide phosphate - reduced → Menaquinol 8 + Nicotinamide adenine dinucleotide phosphate  (cytosol)
   Genes: cg1771 or cg2795 or cg3332 or cg0251

30. L_Lactate dehydrogenase (menaquinone), EC 1.1.2.3
   L_Lactate + Menaquinone 8 → Menaquinol 8 + Pyruvate  (cytosol)
   Genes: cg3227

31. Dimethyl sulfoxide reductase (Demethylmenaquinol 8)
   2_Demethylmenaquinol 8 [cytosol] + Dimethyl sulfoxide [extracellular space] → 2_Demethylmenaquinone 8 [cytosol] + Dimethyl sulfide [extracellular space] + H2O [extracellular space] Closed in the default model.

32. glyceroL_3-phosphate dehydrogenase (demethylmenaquinone-8), EC 1.1.99.5
   2_Demethylmenaquinone 8 + Glycerol 3-phosphate → 2_Demethylmenaquinol 8 + Dihydroxyacetone phosphate  (cytosol)

33. Trimethylamine N-oxide reductase (demethylmenaquinol 8)
   2_Demethylmenaquinol 8 [cytosol] + H+ [extracellular space] + Trimethylamine N-oxide [extracellular space] → 2_Demethylmenaquinone 8 [cytosol] + H2O [extracellular space] + trimethylamine [extracellular space] Closed in the default model.

34. Hydrogenase (Demethylmenaquinone-8: 2 protons), EC 1.18.99.1
   2_Demethylmenaquinone 8 [cytosol] + H2 [cytosol] + 2 H+ [cytosol] → 2_Demethylmenaquinol 8 [cytosol] + 2 H+ [extracellular space] Closed in the default model.

35. NADH dehydrogenase (demethylmenaquinone-8 & 3 protons), EC 1.6.5.3
   2_Demethylmenaquinone 8 [cytosol] + 4 H+ [cytosol] + Nicotinamide adenine dinucleotide - reduced [cytosol] → 2_Demethylmenaquinol 8 [cytosol] + 3 H+ [extracellular space] + Nicotinamide adenine dinucleotide [cytosol]
   Genes: cg0326

36. NADH dehydrogenase (demethylmenaquinone-8 & 0 protons)
   2_Demethylmenaquinone 8 + H+ + Nicotinamide adenine dinucleotide - reduced → 2_Demethylmenaquinol 8 + Nicotinamide adenine dinucleotide  (cytosol)

37. NADPH Quinone Reductase (2_Demethylmenaquinone-8)
   2_Demethylmenaquinone 8 + H+ + Nicotinamide adenine dinucleotide phosphate - reduced → 2_Demethylmenaquinol 8 + Nicotinamide adenine dinucleotide phosphate  (cytosol)
   Genes: cg1771 or cg2795 or cg3332 or cg0251

Genes: cg1362, cg1364, cg1365, cg1366, cg1367, cg1368, cg1369, cg1353, cg2406, cg2409, cg2780, cg0616, cg0618, cg1853, cg1027, cg1656, cg0326, cg0404, cg1771, cg2795, cg3332, cg0251, cg1341, cg1342, cg1343, cg1344, cg2891, cg3422, cg3299, cg3227

Subsystem: Oxidative Phosphorylation